A KEGG organism pathway
Organism: Helicobacter cinaedi CCUG 18818 = ATCC BAA-847 (Prokaryotes > Bacteria > Campylobacterota > Helicobacter)
Genes are placed on KEGG's reference pathway by orthology. The organism may not use every step.

Reaction sequence 1
Step 1: Nitrate => Nitrite. Nitrite + Acceptor + H2O <=> Nitrate + Reduced acceptor (R00798, EC 1.7.99.-). Catalysed by nitrate reductase (cytochrome): HCBAA847_1272; nitrate reductase (cytochrome), electron transfer subunit: HCBAA847_1275. Alternatively: 2 Ferrocytochrome + Nitrate <=> 2 Ferricytochrome + Nitrite + H2O (R03071, EC 1.9.6.1). Catalysed by nitrate reductase (cytochrome): HCBAA847_1272.
Step 2: Nitrite <=> Ammonia. Ammonia + 2 H2O + 6 Ferricytochrome c <=> Nitrite + 6 Ferrocytochrome c + 6 H+ (R05712, EC 1.7.2.2). Catalysed by nitrite reductase (cytochrome c-552): HCBAA847_0635; cytochrome c nitrite reductase small subunit: nrfH (HCBAA847_0636).

Reaction sequence 2
Step 1: Acetyl-CoA <=> Acetyl phosphate. Acetyl-CoA + Orthophosphate <=> CoA + Acetyl phosphate (R00230, EC 2.3.1.8). Catalysed by phosphate acetyltransferase: pta (HCBAA847_2184).
Step 2: Acetyl phosphate <=> Acetate. ATP + Acetate <=> ADP + Acetyl phosphate (R00315, EC 2.7.2.1). Catalysed by acetate kinase: ackA (HCBAA847_2183).

Reaction sequence 3
Step 1: Phosphoenolpyruvate + CO2 <=> Oxaloacetate. Orthophosphate + Oxaloacetate <=> H2O + Phosphoenolpyruvate + CO2 (R00345, EC 4.1.1.31). Catalysed by phosphoenolpyruvate carboxylase: ppc (HCBAA847_2306).
Step 2: Oxaloacetate <=> (S)-Malate. (S)-Malate + NAD+ <=> Oxaloacetate + NADH + H+ (R00342, EC 1.1.1.37). Catalysed by malate dehydrogenase: mdh (HCBAA847_1811).

Reaction sequence 4 (genes listed for only part of it)
Step 1: Acetyl-CoA <=> Pyruvate. 2 Reduced ferredoxin + Acetyl-CoA + CO2 + 2 H+ <=> 2 Oxidized ferredoxin + Pyruvate + CoA (R01196, EC 1.2.7.1, 1.2.7.11). Catalysed by pyruvate ferredoxin oxidoreductase alpha subunit: HCBAA847_0405; pyruvate ferredoxin oxidoreductase beta subunit: porB (HCBAA847_0406); pyruvate ferredoxin oxidoreductase delta subunit: HCBAA847_0404; pyruvate ferredoxin oxidoreductase gamma subunit: HCBAA847_0403; 2-oxoglutarate/2-oxoacid ferredoxin oxidoreductase subunit alpha: oorA (HCBAA847_1813); 2-oxoglutarate/2-oxoacid ferredoxin oxidoreductase subunit beta: oorB (HCBAA847_1814). Alternatively: Pyruvate + CoA + Oxidized flavodoxin <=> Acetyl-CoA + CO2 + Reduced flavodoxin (R10866, EC 1.2.8.1). Catalysed by pyruvate synthase (flavodoxin) subunit A: HCBAA847_0405; pyruvate synthase (flavodoxin) subunit B: porB; pyruvate synthase (flavodoxin) subunit C: HCBAA847_0403; pyruvate synthase (flavodoxin) subunit D: HCBAA847_0404.
Step 2: Pyruvate <=> Phosphoenolpyruvate. ATP + Pyruvate + H2O <=> AMP + Phosphoenolpyruvate + Orthophosphate (R00199, EC 2.7.9.2). Catalysed by pyruvate, water dikinase: ppsA (HCBAA847_1053).
Step 3: Phosphoenolpyruvate <=> Oxaloacetate. Reaction R00345 (ppc), as in step 1 of reaction sequence 3.
* Alternative to steps 2-3: Pyruvate <=> Oxaloacetate. ATP + Pyruvate + HCO3- <=> ADP + Orthophosphate + Oxaloacetate (R00344, EC 6.4.1.1). Catalysed by pyruvate carboxylase subunit A: HCBAA847_1014; pyruvate carboxylase subunit B: pycB (HCBAA847_0885).
Step 4: Oxaloacetate <=> (S)-Malate. Reaction R00342 (mdh), as in step 2 of reaction sequence 3.
Step 5: (S)-Malate <=> Fumarate. (S)-Malate <=> Fumarate + H2O (R01082, EC 4.2.1.2). Catalysed by fumarate hydratase subunit alpha: HCBAA847_0869; fumarate hydratase subunit beta: HCBAA847_0870.
Step 6: Fumarate <=> Succinate. Quinone + Succinate <=> Hydroquinone + Fumarate (R02164, EC 1.3.5.1). Catalysed by succinate dehydrogenase flavoprotein subunit: frdA (HCBAA847_2106); succinate dehydrogenase iron-sulfur subunit: frdB (HCBAA847_2107); succinate dehydrogenase subunit C: frdC (HCBAA847_2105).
Step 7: Succinate <=> Succinyl-CoA. Reaction R00405. No gene is listed for this step.
Step 8: Succinyl-CoA <=> 2-Oxoglutarate. 2 Reduced ferredoxin + Succinyl-CoA + CO2 + 2 H+ <=> 2 Oxidized ferredoxin + 2-Oxoglutarate + CoA (R01197, EC 1.2.7.11, 1.2.7.3). Catalysed by 2-oxoglutarate/2-oxoacid ferredoxin oxidoreductase subunit alpha: oorA; 2-oxoglutarate/2-oxoacid ferredoxin oxidoreductase subunit beta: oorB; 2-oxoglutarate ferredoxin oxidoreductase subunit delta: oorD (HCBAA847_1812); 2-oxoglutarate ferredoxin oxidoreductase subunit gamma: oorC (HCBAA847_1815).
Step 9: 2-Oxoglutarate <=> Isocitrate. Isocitrate + NADP+ <=> 2-Oxoglutarate + CO2 + NADPH + H+ (R00267, EC 1.1.1.42). Catalysed by isocitrate dehydrogenase: HCBAA847_2314.
Step 10: Isocitrate <=> cis-Aconitate. Isocitrate <=> cis-Aconitate + H2O (R01900, EC 4.2.1.3). Catalysed by aconitate hydratase 2 / 2-methylisocitrate dehydratase: HCBAA847_1087.
Step 11: cis-Aconitate <=> Citrate. Citrate <=> cis-Aconitate + H2O (R01325, EC 4.2.1.3). Catalysed by aconitate hydratase 2 / 2-methylisocitrate dehydratase: HCBAA847_1087.
Step 12: Citrate <=> (3S)-Citryl-CoA. Reaction R01322. No gene is listed for this step.
Step 13: (3S)-Citryl-CoA <=> Oxaloacetate + Acetyl-CoA. Reaction R00354. No gene is listed for this step.

Reaction sequence 5 (genes listed for only part of it)
Step 1: CO2 + D-Ribulose 1,5-bisphosphate <=> 3-Phospho-D-glycerate. Reaction R00024. No gene is listed for this step.
Step 2: 3-Phospho-D-glycerate <=> 3-Phospho-D-glyceroyl phosphate. ATP + 3-Phospho-D-glycerate <=> ADP + 3-Phospho-D-glyceroyl phosphate (R01512, EC 2.7.2.3). Catalysed by phosphoglycerate kinase: pgk (HCBAA847_0562).
Step 3: 3-Phospho-D-glyceroyl phosphate <=> D-Glyceraldehyde 3-phosphate. D-Glyceraldehyde 3-phosphate + Orthophosphate + NAD+ <=> 3-Phospho-D-glyceroyl phosphate + NADH + H+ (R01061, EC 1.2.1.12). Catalysed by glyceraldehyde 3-phosphate dehydrogenase (phosphorylating): gap_1 (HCBAA847_0004), HCBAA847_1717.
Step 4: D-Glyceraldehyde 3-phosphate <=> Glycerone phosphate (R01015, EC 5.3.1.1). Catalysed by triosephosphate isomerase (TIM): tpiA (HCBAA847_2189).
Step 5: D-Glyceraldehyde 3-phosphate + Glycerone phosphate <=> D-Fructose 1,6-bisphosphate. D-Fructose 1,6-bisphosphate <=> Glycerone phosphate + D-Glyceraldehyde 3-phosphate (R01068, EC 4.1.2.13). Catalysed by fructose-bisphosphate aldolase, class II: fba (HCBAA847_0736).
Step 6: D-Fructose 1,6-bisphosphate <=> D-Fructose 6-phosphate. D-Fructose 1,6-bisphosphate + H2O <=> D-Fructose 6-phosphate + Orthophosphate (R00762, EC 3.1.3.11). Catalysed by fructose-1,6-bisphosphatase I: fbp (HCBAA847_0446).
Step 7: D-Fructose 6-phosphate + D-Glyceraldehyde 3-phosphate <=> D-Erythrose 4-phosphate + D-Xylulose 5-phosphate (R01067, EC 2.2.1.1). Catalysed by transketolase: tktA (HCBAA847_1167), HCBAA847_1232, HCBAA847_1233.
Step 8: D-Erythrose 4-phosphate + Glycerone phosphate <=> Sedoheptulose 1,7-bisphosphate. Sedoheptulose 1,7-bisphosphate <=> Glycerone phosphate + D-Erythrose 4-phosphate (R01829, EC 4.1.2.13). Catalysed by fructose-bisphosphate aldolase, class II: fba.
Step 9: From the product of step 7: D-Erythrose 4-phosphate + D-Fructose 6-phosphate <=> Sedoheptulose 7-phosphate + D-Glyceraldehyde 3-phosphate. Reaction R08575. No gene is listed for this step.
Step 10: From the product of step 8: Sedoheptulose 1,7-bisphosphate <=> Sedoheptulose 7-phosphate. Reaction R01845. No gene is listed for this step.
Step 11: Sedoheptulose 7-phosphate + D-Glyceraldehyde 3-phosphate <=> D-Ribose 5-phosphate + D-Xylulose 5-phosphate (R01641, EC 2.2.1.1). Catalysed by transketolase: tktA, HCBAA847_1232, HCBAA847_1233.
Step 12: D-Ribose 5-phosphate <=> D-Ribulose 5-phosphate (R01056, EC 5.3.1.6). Catalysed by ribose 5-phosphate isomerase B: rpiB (HCBAA847_0721).
Step 13: From the product of step 11: D-Xylulose 5-phosphate <=> D-Ribulose 5-phosphate. D-Ribulose 5-phosphate <=> D-Xylulose 5-phosphate (R01529, EC 5.1.3.1). Catalysed by ribulose-phosphate 3-epimerase: rpe (HCBAA847_0448).
Step 14: D-Ribulose 5-phosphate <=> D-Ribulose 1,5-bisphosphate. Reaction R01523. No gene is listed for this step.

Reaction sequence 6 (genes listed for only part of it)
Step 1: beta-D-Glucose 6-phosphate <=> D-Glucono-1,5-lactone 6-phosphate. Reaction R02736 or R10907. No gene is listed for this step.
Step 2: D-Glucono-1,5-lactone 6-phosphate <=> 6-Phospho-D-gluconate. Reaction R02035. No gene is listed for this step.
Step 3: 6-Phospho-D-gluconate <=> D-Ribulose 5-phosphate. Reaction R01528 or R10221. No gene is listed for this step.
Step 4: D-Ribulose 5-phosphate <=> D-Xylulose 5-phosphate. Reaction R01529 (rpe), as in step 13 of reaction sequence 5.
Step 5: From the product of step 3: D-Ribulose 5-phosphate <=> D-Ribose 5-phosphate. Reaction R01056 (rpiB), as in step 12 of reaction sequence 5.
Step 6: D-Ribose 5-phosphate + D-Xylulose 5-phosphate <=> Sedoheptulose 7-phosphate + D-Glyceraldehyde 3-phosphate. Reaction R01641 (tktA, HCBAA847_1232, HCBAA847_1233), as in step 11 of reaction sequence 5.
Step 7: Sedoheptulose 7-phosphate + D-Glyceraldehyde 3-phosphate <=> D-Erythrose 4-phosphate + D-Fructose 6-phosphate. Reaction R08575. No gene is listed for this step.
Step 8: D-Erythrose 4-phosphate + D-Xylulose 5-phosphate <=> D-Fructose 6-phosphate + D-Glyceraldehyde 3-phosphate. Reaction R01067 (tktA, HCBAA847_1232, HCBAA847_1233), as in step 7 of reaction sequence 5.
Step 9: D-Fructose 6-phosphate <=> alpha-D-Glucose 6-phosphate. alpha-D-Glucose 6-phosphate <=> D-Fructose 6-phosphate (R13199, EC 5.3.1.9). Catalysed by glucose-6-phosphate isomerase: pgi (HCBAA847_1716).
Step 10: alpha-D-Glucose 6-phosphate <=> beta-D-Glucose 6-phosphate (R02739, EC 5.3.1.9). Catalysed by glucose-6-phosphate isomerase: pgi.

Reaction sequence 7 (genes listed for only part of it)
Step 1: Oxaloacetate + Propanoyl-CoA <=> 2-Methylcitrate. 2-Methylcitrate + CoA <=> Propanoyl-CoA + Oxaloacetate + H2O (R00931, EC 2.3.3.5). Catalysed by 2-methylcitrate synthase: HCBAA847_1785.
Step 2: 2-Methylcitrate <=> 2-Methyl-trans-aconitate. Reaction R11263. No gene is listed for this step.
Step 3: 2-Methyl-trans-aconitate <=> (Z)-But-2-ene-1,2,3-tricarboxylate. Reaction R11264. No gene is listed for this step.
* Alternative to steps 2-3: 2-Methylcitrate <=> (Z)-But-2-ene-1,2,3-tricarboxylate. 2-Methylcitrate <=> (Z)-But-2-ene-1,2,3-tricarboxylate + H2O (R04424, EC 4.2.1.79). Catalysed by 2-methylcitrate dehydratase: HCBAA847_1784.
Step 4: (Z)-But-2-ene-1,2,3-tricarboxylate <=> (2S,3R)-3-Hydroxybutane-1,2,3-tricarboxylate. (2S,3R)-3-Hydroxybutane-1,2,3-tricarboxylate <=> (Z)-But-2-ene-1,2,3-tricarboxylate + H2O (R04425, EC 4.2.1.99). Catalysed by aconitate hydratase 2 / 2-methylisocitrate dehydratase: HCBAA847_1087.
Step 5: (2S,3R)-3-Hydroxybutane-1,2,3-tricarboxylate <=> Succinate. (2S,3R)-3-Hydroxybutane-1,2,3-tricarboxylate <=> Pyruvate + Succinate (R00409, EC 4.1.3.30). Catalysed by methylisocitrate lyase: HCBAA847_1786.
Step 6: Succinate <=> Fumarate. Reaction R02164 (frdA, frdB, frdC), as in step 6 of reaction sequence 4.
Step 7: Fumarate <=> (S)-Malate. Reaction R01082 (HCBAA847_0869, HCBAA847_0870), as in step 5 of reaction sequence 4.
Step 8: (S)-Malate <=> Oxaloacetate. Reaction R00342 (mdh), as in step 2 of reaction sequence 3. Alternatively: (S)-Malate + Quinone <=> Oxaloacetate + Hydroquinone (R00361, EC 1.1.5.4). Catalysed by malate dehydrogenase (quinone): HCBAA847_1101.

Further reactions
* Acetyl-CoA <=> Malonyl-CoA. ATP + Acetyl-CoA + HCO3- <=> ADP + Orthophosphate + Malonyl-CoA (R00742, EC 6.4.1.2). Catalysed by acetyl-CoA carboxylase, biotin carboxylase subunit: accC (HCBAA847_1762); acetyl-CoA carboxylase carboxyl transferase subunit beta: accD (HCBAA847_2259); acetyl-CoA carboxylase biotin carboxyl carrier protein: HCBAA847_1763.
* Oxaloacetate + Acetyl-CoA <=> Citrate. Citrate + CoA <=> Acetyl-CoA + H2O + Oxaloacetate (R00351, EC 2.3.3.1, 2.3.3.5). Catalysed by citrate synthase: gltA (HCBAA847_0483); 2-methylcitrate synthase: HCBAA847_1785.
* Isocitrate <=> Oxalosuccinate. Isocitrate + NADP+ <=> Oxalosuccinate + NADPH + H+ (R01899, EC 1.1.1.42). Catalysed by isocitrate dehydrogenase: HCBAA847_2314.
* Oxalosuccinate <=> 2-Oxoglutarate. Oxalosuccinate <=> 2-Oxoglutarate + CO2 (R00268, EC 1.1.1.42). Catalysed by isocitrate dehydrogenase: HCBAA847_2314.
* 2-Oxoglutarate <=> L-Glutamate. L-Glutamate + NADP+ + H2O <=> 2-Oxoglutarate + Ammonia + NADPH + H+ (R00248, EC 1.4.1.4). Catalysed by glutamate dehydrogenase (NADP+): HCBAA847_2256.
* Glycine <=> L-Serine. 5,10-Methylenetetrahydrofolate + Glycine + H2O <=> Tetrahydrofolate + L-Serine (R00945, EC 2.1.2.1). Catalysed by glycine hydroxymethyltransferase: glyA (HCBAA847_1121).
* 2-Phospho-D-glycerate <=> Phosphoenolpyruvate. 2-Phospho-D-glycerate <=> Phosphoenolpyruvate + H2O (R00658, EC 4.2.1.11). Catalysed by enolase 1/2/3: eno (HCBAA847_0259).
* 10-Formyltetrahydrofolate <=> 5,10-Methenyltetrahydrofolate. 5,10-Methenyltetrahydrofolate + H2O <=> 10-Formyltetrahydrofolate + H+ (R01655, EC 3.5.4.9). Catalysed by methylenetetrahydrofolate dehydrogenase (NADP+) / methenyltetrahydrofolate cyclohydrolase: HCBAA847_0719.
* 5,10-Methenyltetrahydrofolate <=> 5,10-Methylenetetrahydrofolate. 5,10-Methylenetetrahydrofolate + NADP+ <=> 5,10-Methenyltetrahydrofolate + NADPH (R01220, EC 1.5.1.5). Catalysed by methylenetetrahydrofolate dehydrogenase (NADP+) / methenyltetrahydrofolate cyclohydrolase: HCBAA847_0719.
* (2R)-3-Sulfolactate <=> 3-Sulfopyruvate. (2R)-3-Sulfolactate + NAD+ <=> 3-Sulfopyruvate + NADH + H+ (R07136, EC 1.1.1.37). Catalysed by malate dehydrogenase: mdh.
* L-Aspartate <=> 4-Phospho-L-aspartate. ATP + L-Aspartate <=> ADP + 4-Phospho-L-aspartate (R00480, EC 2.7.2.4). Catalysed by aspartate kinase: lysC (HCBAA847_0283).
* 4-Phospho-L-aspartate <=> L-Aspartate 4-semialdehyde. L-Aspartate 4-semialdehyde + Orthophosphate + NADP+ <=> 4-Phospho-L-aspartate + NADPH + H+ (R02291, EC 1.2.1.11). Catalysed by aspartate-semialdehyde dehydrogenase: asd (HCBAA847_1069).
* (S)-Malate <=> Pyruvate + CO2. (S)-Malate + NADP+ <=> Pyruvate + CO2 + NADPH + H+ (R00216, EC 1.1.1.40). Catalysed by malate dehydrogenase (oxaloacetate-decarboxylating)(NADP+): HCBAA847_0111.
* Glycolate <=> Glyoxylate. Glycolate + Oxygen <=> Glyoxylate + Hydrogen peroxide (R00475, EC 1.1.3.15). Catalysed by glycolate dehydrogenase FAD-linked subunit: glcD (HCBAA847_1972); glycolate dehydrogenase iron-sulfur subunit: HCBAA847_0152.
* Glycolate <=> Glyoxylate. Glycolate + Acceptor <=> Glyoxylate + Reduced acceptor (R00476, EC 1.1.99.14). Catalysed by glycolate dehydrogenase FAD-linked subunit: glcD; glycolate dehydrogenase iron-sulfur subunit: HCBAA847_0152.
* L-Glutamate <=> L-Glutamyl-tRNA(Glu). tRNA(Glu) + L-Glutamate + ATP <=> L-Glutamyl-tRNA(Glu) + Diphosphate + AMP (R05578, EC 6.1.1.17). Catalysed by glutamyl-tRNA synthetase: gltX (HCBAA847_0197), gltX (HCBAA847_0430).
* L-Glutamyl-tRNA(Glu) <=> (S)-4-Amino-5-oxopentanoate. L-Glutamyl-tRNA(Glu) + NADPH + H+ <=> (S)-4-Amino-5-oxopentanoate + tRNA(Glu) + NADP+ (R04109, EC 1.2.1.70). Catalysed by glutamyl-tRNA reductase: hemA (HCBAA847_1096).
* (S)-4-Amino-5-oxopentanoate <=> 5-Aminolevulinate. 5-Aminolevulinate <=> (S)-4-Amino-5-oxopentanoate (R02272, EC 5.4.3.8). Catalysed by glutamate-1-semialdehyde 2,1-aminomutase: HCBAA847_0750, hemL (HCBAA847_2165).
* 5-Aminolevulinate <=> Porphobilinogen. 2 5-Aminolevulinate <=> Porphobilinogen + 2 H2O (R00036, EC 4.2.1.24). Catalysed by porphobilinogen synthase: hemB (HCBAA847_1257).
* Porphobilinogen <=> Hydroxymethylbilane. 4 Porphobilinogen + H2O <=> Hydroxymethylbilane + 4 Ammonia (R00084, EC 2.5.1.61). Catalysed by hydroxymethylbilane synthase: hemC (HCBAA847_1094).
* Hydroxymethylbilane <=> Uroporphyrinogen III. Hydroxymethylbilane <=> Uroporphyrinogen III + H2O (R03165, EC 4.2.1.75). Catalysed by uroporphyrinogen-III synthase: HCBAA847_0738.
* 3-Phospho-D-glycerate <=> 3-Phosphonooxypyruvate. 3-Phospho-D-glycerate + NAD+ <=> 3-Phosphonooxypyruvate + NADH + H+ (R01513, EC 1.1.1.95). Catalysed by D-3-phosphoglycerate dehydrogenase / 2-oxoglutarate reductase: serA (HCBAA847_0690).
* D-Ribose 5-phosphate <=> 5-Phospho-alpha-D-ribose 1-diphosphate. ATP + D-Ribose 5-phosphate <=> AMP + 5-Phospho-alpha-D-ribose 1-diphosphate (R01049, EC 2.7.6.1). Catalysed by ribose-phosphate pyrophosphokinase: prsA (HCBAA847_1360).
* L-Serine <=> O-Acetyl-L-serine. L-Serine + Acetyl-CoA <=> O-Acetyl-L-serine + CoA (R00586, EC 2.3.1.30). Catalysed by serine O-acetyltransferase: HCBAA847_0745, HCBAA847_0851, cysE (HCBAA847_2263).
* Hydrogen sulfide + O-Acetyl-L-serine <=> Acetate + L-Cysteine. O-Acetyl-L-serine + Hydrogen sulfide <=> L-Cysteine + Acetate (R00897, EC 2.5.1.47). Catalysed by cysteine synthase: cysK_2 (HCBAA847_0384), cysK_1 (HCBAA847_0790).
* L-Serine <=> 5,10-Methylenetetrahydromethanopterin. L-Serine + 5,6,7,8-Tetrahydromethanopterin <=> 5,10-Methylenetetrahydromethanopterin + Glycine + H2O (R09099, EC 2.1.2.1). Catalysed by glycine hydroxymethyltransferase: glyA.
* 2-Phospho-D-glycerate <=> 3-Phospho-D-glycerate (R01518, EC 5.4.2.12). Catalysed by 2,3-bisphosphoglycerate-independent phosphoglycerate mutase: pgm (HCBAA847_0034).
* alpha-D-Glucose 6-phosphate <=> beta-D-Fructose 6-phosphate (R02740, EC 5.3.1.9). Catalysed by glucose-6-phosphate isomerase: pgi.
* 4-Hydroxybenzoate <=> Phenol. 4-Hydroxybenzoate <=> Phenol + CO2 (R01238, EC 4.1.1.61). Catalysed by flavin prenyltransferase: ubiD (HCBAA847_0947).
* Formate <=> CO2. Formate + NAD+ <=> H+ + CO2 + NADH (R00519, EC 1.17.1.9). Catalysed by formate dehydrogenase major subunit: HCBAA847_0624; formate dehydrogenase iron-sulfur subunit: fdhB (HCBAA847_0625); formate dehydrogenase subunit gamma: fdhC (HCBAA847_0626), HCBAA847_2286.
* L-Aspartate 4-semialdehyde <=> (2S,4S)-4-Hydroxy-2,3,4,5-tetrahydrodipicolinate. L-Aspartate 4-semialdehyde + Pyruvate <=> (2S,4S)-4-Hydroxy-2,3,4,5-tetrahydrodipicolinate + H2O (R10147, EC 4.3.3.7). Catalysed by 4-hydroxy-tetrahydrodipicolinate synthase: dapA (HCBAA847_1214).
* Ammonia <=> L-Glutamine. ATP + L-Glutamate + Ammonia <=> ADP + Orthophosphate + L-Glutamine (R00253, EC 6.3.1.2). Catalysed by glutamine synthetase: glnA (HCBAA847_0399).
* D-Glucose 1-phosphate <=> UDP-glucose. UTP + D-Glucose 1-phosphate <=> Diphosphate + UDP-glucose (R00289, EC 2.7.7.9). Catalysed by UTP--glucose-1-phosphate uridylyltransferase: galU (HCBAA847_0427).
* UDP-glucose <=> UDP-glucuronate. UDP-glucose + H2O + 2 NAD+ <=> UDP-glucuronate + 2 NADH + 2 H+ (R00286, EC 1.1.1.22). Catalysed by UDPglucose 6-dehydrogenase: HCBAA847_1968.
* O-Phospho-L-serine <=> L-Serine. O-Phospho-L-serine + H2O <=> L-Serine + Orthophosphate (R00582, EC 3.1.3.3). Catalysed by phosphoserine phosphatase: serB (HCBAA847_2089).
* Ethanol <=> Acetaldehyde. Ethanol + NADP+ <=> Acetaldehyde + NADPH + H+ (R00746, EC 1.1.1.2). Catalysed by alcohol dehydrogenase (NADP+): HCBAA847_0027.
* D-Fructose 1-phosphate <=> Glycerone phosphate. D-Fructose 1-phosphate <=> Glycerone phosphate + D-Glyceraldehyde (R02568, EC 4.1.2.13). Catalysed by fructose-bisphosphate aldolase, class II: fba.
* D-Glucose 1-phosphate <=> alpha-D-Glucose 6-phosphate (R00959, EC 5.4.2.2). Catalysed by phosphomannomutase / phosphoglucomutase: glmM_1 (HCBAA847_0326).
* Benzoyl phosphate <=> Benzoate. Benzoyl phosphate + H2O <=> Benzoate + Orthophosphate (R01421, EC 3.6.1.7). Catalysed by acylphosphatase: HCBAA847_0694.
* L-Homoserine <=> O-Phospho-L-homoserine. ATP + L-Homoserine <=> ADP + O-Phospho-L-homoserine (R01771, EC 2.7.1.39). Catalysed by homoserine kinase: thrB (HCBAA847_0076).
* O-Phospho-L-homoserine <=> L-Threonine. O-Phospho-L-homoserine + H2O <=> L-Threonine + Orthophosphate (R01466, EC 4.2.3.1). Catalysed by threonine synthase: thrC (HCBAA847_0422).
* L-Homoserine <=> L-Aspartate 4-semialdehyde. L-Homoserine + NAD+ <=> L-Aspartate 4-semialdehyde + NADH + H+ (R01773, EC 1.1.1.3). Catalysed by homoserine dehydrogenase: hom (HCBAA847_0968).
* L-Homoserine <=> L-Aspartate 4-semialdehyde. L-Homoserine + NADP+ <=> L-Aspartate 4-semialdehyde + NADPH + H+ (R01775, EC 1.1.1.3). Catalysed by homoserine dehydrogenase: hom.
* L-Homoserine <=> O-Succinyl-L-homoserine. Succinyl-CoA + L-Homoserine <=> CoA + O-Succinyl-L-homoserine (R01777, EC 2.3.1.46). Catalysed by homoserine O-succinyltransferase/O-acetyltransferase: HCBAA847_0269.
* Trimethylamine N-oxide <=> Trimethylamine. Trimethylamine + 2 Ferricytochrome c + H2O <=> Trimethylamine N-oxide + 2 Ferrocytochrome c + 2 H+ (R02560, EC 1.7.2.3). Catalysed by trimethylamine-N-oxide reductase (cytochrome c): bisC (HCBAA847_2132).
* N-Succinyl-LL-2,6-diaminoheptanedioate <=> LL-2,6-Diaminoheptanedioate. N-Succinyl-LL-2,6-diaminoheptanedioate + H2O <=> Succinate + LL-2,6-Diaminoheptanedioate (R02734, EC 3.5.1.18). Catalysed by succinyl-diaminopimelate desuccinylase: dapE (HCBAA847_0992).
* LL-2,6-Diaminoheptanedioate <=> meso-2,6-Diaminoheptanedioate (R02735, EC 5.1.1.7). Catalysed by diaminopimelate epimerase: dapF (HCBAA847_0898).
* meso-2,6-Diaminoheptanedioate <=> L-Lysine. meso-2,6-Diaminoheptanedioate <=> L-Lysine + CO2 (R00451, EC 4.1.1.20). Catalysed by diaminopimelate decarboxylase: lysA (HCBAA847_0500).
* L-Fuculose 1-phosphate <=> (S)-Lactaldehyde + Glycerone phosphate. L-Fuculose 1-phosphate <=> Glycerone phosphate + (S)-Lactaldehyde (R02262, EC 4.1.2.17). Catalysed by L-fuculose-phosphate aldolase: HCBAA847_2078.
* D-Allose 6-phosphate <=> D-Allulose 6-phosphate (R09030, EC 5.3.1.6). Catalysed by ribose 5-phosphate isomerase B: rpiB.
* 2,3,4,5-Tetrahydrodipicolinate <=> (2S,4S)-4-Hydroxy-2,3,4,5-tetrahydrodipicolinate. 2,3,4,5-Tetrahydrodipicolinate + NAD+ + H2O <=> (2S,4S)-4-Hydroxy-2,3,4,5-tetrahydrodipicolinate + NADH + H+ (R04198, EC 1.17.1.8). Catalysed by 4-hydroxy-tetrahydrodipicolinate reductase: dapB (HCBAA847_1713).
* 2,3,4,5-Tetrahydrodipicolinate <=> (2S,4S)-4-Hydroxy-2,3,4,5-tetrahydrodipicolinate. 2,3,4,5-Tetrahydrodipicolinate + NADP+ + H2O <=> (2S,4S)-4-Hydroxy-2,3,4,5-tetrahydrodipicolinate + NADPH + H+ (R04199, EC 1.17.1.8). Catalysed by 4-hydroxy-tetrahydrodipicolinate reductase: dapB.
* 2,3,4,5-Tetrahydrodipicolinate <=> N-Succinyl-2-L-amino-6-oxoheptanedioate. Succinyl-CoA + 2,3,4,5-Tetrahydrodipicolinate + H2O <=> CoA + N-Succinyl-2-L-amino-6-oxoheptanedioate (R04365, EC 2.3.1.117). Catalysed by 2,3,4,5-tetrahydropyridine-2,6-dicarboxylate N-succinyltransferase: dapD (HCBAA847_2162).
* N-Succinyl-LL-2,6-diaminoheptanedioate <=> N-Succinyl-2-L-amino-6-oxoheptanedioate. N-Succinyl-LL-2,6-diaminoheptanedioate + 2-Oxoglutarate <=> N-Succinyl-2-L-amino-6-oxoheptanedioate + L-Glutamate (R04475, EC 2.6.1.17). Catalysed by acetylornithine/N-succinyldiaminopimelate aminotransferase: argD (HCBAA847_2170).
* 2,4-Diamino-6-nitrotoluene <=> 2,4-Diamino-6-hydroxylaminotoluene (R08034, EC 1.2.7.1). Catalysed by pyruvate ferredoxin oxidoreductase alpha subunit: HCBAA847_0405; pyruvate ferredoxin oxidoreductase beta subunit: porB; pyruvate ferredoxin oxidoreductase delta subunit: HCBAA847_0404; pyruvate ferredoxin oxidoreductase gamma subunit: HCBAA847_0403.

Other genes on the map
* HCBAA847_2293: alkanesulfonate monooxygenase [K17228; EC 1.14.14.35]

Name of this pathway: Microbial metabolism in diverse environments - Helicobacter cinaedi CCUG 18818 = ATCC BAA-847
KEGG pathway hcb01120
Class: Pathway map

Modules complete in this genome
* Dissimilatory nitrate reduction, nitrate => ammonia (M00530)
* Phosphate acetyltransferase-acetate kinase pathway, acetyl-CoA => acetate (M00579)
* CAM (Crassulacean acid metabolism), dark (M00168)
